One subsystem of 252583.6 (emmamglass/ProbioticsAndWomensHealth), a genome-scale metabolic model of Vibrio ezurae: 28 reactions and 33 genes.
The model file names no subsystems; reactions are grouped by the subsystem or pathway that their identifiers have in BiGG, VMH, KEGG or MetaCyc, so a group may be only a fragment of its pathway.
The model names genes by KEGG entries, such as metb:AW729_04715. These are probably homologs, not this organism's own genes.

1. Homoserine O-Succinyltransferase, EC 2.3.1.46
   Succinyl-CoA + L-Homoserine -> O-Succinyl-L-homoserine + CoA  (cytosol)
   Genes: metb:AW729_04715 or vbr:A6E01_11660

2. METBALT-RXN, EC 2.5.1.48, 4.3.1.-
   H2O + O-Succinyl-L-homoserine -> NH3 + Succinate + H+ + 2-Oxobutyrate  (cytosol)
   Genes: vbr:A6E01_00995

3. O-Succinylhomoserine (Thiol)-Lyase, EC 2.5.1.48, 4.2.99.9
   L-Cysteine + O-Succinyl-L-homoserine -> Succinate + H+ + (2R)-2-azaniumyl-4-{[(2R)-2-azaniumyl-2-carboxylatoethyl]sulfanyl}butanoate  (cytosol)
   Genes: vbr:A6E01_00995

4. Beta-cystathionase, EC 4.4.1.8
   (2R)-2-azaniumyl-4-{[(2R)-2-azaniumyl-2-carboxylatoethyl]sulfanyl}butanoate + H2O -> NH3 + Pyruvate + Homocysteine  (cytosol)
   Genes: tta:Theth_1508 or vbr:A6E01_05540

5. L-Cystine L-Cysteine-Lyase (Deaminating), EC 4.4.1.1, 4.4.1.8
   L-Cystine + H2O <-> Thiocysteine + NH3 + Pyruvate  (cytosol)
   Genes: tta:Theth_1508 or vbr:A6E01_05540

6. 3-Mercaptopyruvate:cyanide sulfurtransferase, EC 2.8.1.2
   Mercaptopyruvate + Sulfite <-> Pyruvate + H2S2O3  (cytosol)
   Genes: mara:D0851_11880 or vbr:A6E01_06045 or frc:KX01_414 or ipo:Ilyop_2771

7. 5-Methyltetrahydrofolate:L-homocysteine S-methyltransferase, EC 2.1.1.13
   Homocysteine + 5-Methyltetrahydrofolate <-> L-Methionine + Tetrahydrofolate  (cytosol)
   Genes: vbr:A6E01_11650 or daa:AKL17_2636

8. 2-keto-4-methylthiobutyrate transamination, EC 2.6.1.5, 2.6.1.57
   4-methylthio 2-oxobutyrate + L-Glutamate <-> 2-Oxoglutarate + L-Methionine  (cytosol)
   Genes: vbr:A6E01_07015

9. L-Cysteate:2-oxoglutarate aminotransferase, EC 2.6.1.1
   2-Oxoglutarate + L-Cysteate <-> L-Glutamate + 3-Sulfopyruvate  (cytosol)
   Genes: vbr:A6E01_16095

10. 3-Sulfino-L-Alanine:2-Oxoglutarate Aminotransferase, EC 2.6.1.1
   2-Oxoglutarate + 3-Sulfinoalanine <-> 3-Sulfinopyruvate + L-Glutamate  (cytosol)
   Genes: vbr:A6E01_16095

11. CGT, EC 2.6.1.1, 2.6.1.3
   L-Glutamate + Mercaptopyruvate <-> 2-Oxoglutarate + L-Cysteine  (cytosol)
   Genes: vbr:A6E01_16095

12. L-Cysteine Hydrogen-Sulfide-Lyase (Deaminating; Pyruvate-Forming), EC 4.1.99.1, 4.4.1.1, 4.4.1.28
   H2O + L-Cysteine -> NH3 + Pyruvate + H+ + H2S  (cytosol)
   Genes: tta:Theth_1508 or vbr:A6E01_05540

13. O-Acetyl-L-Homoserine:Hydrogen Sulfide S-(3-Amino-3-Carboxypropyl)Transferase, EC 2.5.1.49, 4.2.99.10
   O-Acetyl-L-homoserine + H2S -> Homocysteine + Acetate  (cytosol)
   Genes: vbr:A6E01_01400

14. S-Adenosyl-L-methionine:L-homocysteine S-methyltransferase, EC 2.1.1.10
   S-Adenosyl-L-methionine + Homocysteine -> S-Adenosyl-homocysteine + L-Methionine + H+  (cytosol)
   Genes: ret:RHE_PC00163

15. DNA (cytosine-5-)-methyltransferase, EC 2.1.1.37
   DNA cytosine + S-Adenosyl-L-methionine <-> S-Adenosyl-homocysteine + DNA 5-methylcytosine + H+  (cytosol)
   Genes: echg:FY206_05140 or plh:VT85_23895 or gle:CJD39_08640

16. S-Adenosyl-L-homocysteine homocysteinylribohydrolase, EC 3.2.2.9
   H2O + S-Adenosyl-homocysteine <-> S-Ribosylhomocysteine + Adenine  (cytosol)
   Genes: vbr:A6E01_02165

17. 5'-methylthioadenosine nucleosidase, EC 3.2.2.16, 3.2.2.9
   H2O + 5-Methylthioadenosine <-> 5-Methylthio-D-ribose + Adenine  (cytosol)
   Genes: vbr:A6E01_02165

18. S-(5-deoxy-D-ribos-5-yl)-L-homocysteine homocysteine-lyase[(4S)-4,5-dihydroxypentan-2,3-dione-forming], EC 4.4.1.21
   S-Ribosylhomocysteine -> N-(3-Oxododecanoyl)homoserine lactone + Homocysteine  (cytosol)
   Genes: vbr:A6E01_10700

19. 5-Methyltetrahydropteroyltriglutamate---Homocysteine S-Methyltransferase, EC 2.1.1.14
   Homocysteine + 5-Methyltetrahydropteroyltri-L-glutamate -> L-Methionine + Tetrahydropteroyltri-L-glutamate  (cytosol)
   Genes: vbr:A6E01_04795

20. L-methionine:oxidized-thioredoxin S-oxidoreductase, EC 1.8.4.13, 1.8.4.14
   H2O + L-Methionine + trdox <-> L-Methionine S-oxide + trdrd  (cytosol)
   Genes: vbr:A6E01_06665

21. L-Methionine methanethiol-lyase (deaminating), EC 4.4.1.11
   H2O + L-Methionine -> MTTL + NH3 + 2-Oxobutyrate  (cytosol)
   Genes: cbi:CLJ_B0032

22. Methionine Adenosyltransferase, EC 2.5.1.6
   H2O + ATP + L-Methionine -> Phosphate + PPi + S-Adenosyl-L-methionine + H+  (cytosol)
   Genes: vcy:IX92_13260

23. Cysteine Synthase, EC 2.5.1.47, 2.5.1.65
   H2S + O-Acetyl-L-serine -> Acetate + L-Cysteine  (cytosol)
   Genes: hbe:BEI_1431 or pfla:Pflav_073950 or vbr:A6E01_09450 or vbr:A6E01_04290

24. O-Acetyl-L-Homoserine Succinate-Lyase (Adding Cysteine), EC 2.5.1.48
   L-Cysteine + O-Acetyl-L-homoserine -> Acetate + H+ + Cystathionine  (cytosol)
   Genes: vbr:A6E01_00995

25. (R)-2-hydroxyacid:NAD+ oxidoreductase, EC 1.1.1.272, 1.1.1.337
   (2R)-3-Sulfolactate + NAD <-> 3-Sulfopyruvate + NADH + H+  (cytosol)
   Genes: vbr:A6E01_01530

26. Acetyl-CoA:L-homoserine O-acetyltransferase, EC 2.3.1.31
   Acetyl-CoA + L-Homoserine -> CoA + O-Acetyl-L-homoserine  (cytosol)
   Genes: metb:AW729_04715 or vbr:A6E01_11660

27. Serine Acetyltransferase, EC 2.3.1.30
   L-Serine + Acetyl-CoA <-> CoA + O-Acetyl-L-serine  (cytosol)
   Genes: vbr:A6E01_12070 or piv:NCTC13079_01530 or bsym:CIT39_05030

28. L-Serine hydro-lyase (deaminating), EC 4.3.1.17
   L-Serine <-> Dehydroalanine + H2O  (cytosol)
   Genes: vbr:A6E01_17845

Subsystem: Cysteine and methionine metabolism